One subsystem of Path2Models BMID000000142703, a genome-scale metabolic model of Psychroflexus torquis (strain ATCC 700755 / ACAM 623): 14 reactions and 12 genes.
The model assigns no subsystems; reactions are grouped by the KEGG pathway of their KEGG reaction, so a group may be only a fragment of its pathway. Arrows are two-way because the pipeline did not curate directions.

- D-fructofuranose 1,6-bisphosphate(4-) <-> D-glyceraldehyde 3-phosphate + glycerone phosphate in the intracellular. D-fructose-1,6-bisphosphate D-glyceraldehyde-3-phosphate-lyase (glycerone-phosphate-forming) (EC 4.1.2.13), encoded by P700755_000084.
- D-glyceraldehyde 3-phosphate + acetaldehyde <-> 2-deoxy-D-ribofuranose 5-phosphate(2-) in the intracellular. 2-deoxy-D-ribose-5-phosphate acetaldehyde-lyase (D-glyceraldehyde-3-phosphate-forming) (EC 4.1.2.4), encoded by P700755_003691.
- sedoheptulose 7-phosphate(2-) + D-glyceraldehyde 3-phosphate <-> D-xylulose 5-phosphate(2-) + D-ribose 5-phosphate in the intracellular. Sedoheptulose-7-phosphate:D-glyceraldehyde-3-phosphate glycolaldehyde transferase (EC 2.2.1.1), encoded by P700755_002610 or P700755_002611.
- H(+) + AMP + 5-phosphoribosyl diphosphate <-> ATP + D-ribose 5-phosphate in the intracellular. ATP:D-ribose-5-phosphate diphosphotransferase (EC 2.7.6.1), encoded by P700755_001519.
- D-ribulose 5-phosphate(2-) <-> D-ribose 5-phosphate in the intracellular. D-ribose-5-phosphate aldose-ketose-isomerase (EC 5.3.1.20, 5.3.1.6), encoded by P700755_001882.
- D-xylulose 5-phosphate(2-) <-> D-ribulose 5-phosphate(2-) in the intracellular. D-Ribulose-5-phosphate 3-epimerase (EC 5.1.3.1), encoded by P700755_003105.
- D-xylulose 5-phosphate(2-) + D-erythrose 4-phosphate(2-) <-> D-glyceraldehyde 3-phosphate + beta-D-fructofuranose 6-phosphate(2-) in the intracellular. D-Fructose 6-phosphate:D-glyceraldehyde-3-phosphate glycolaldehyde transferase (EC 2.2.1.1), encoded by P700755_002610 or P700755_002611.
- D-erythrose 4-phosphate(2-) + beta-D-fructofuranose 6-phosphate(2-) <-> sedoheptulose 7-phosphate(2-) + D-glyceraldehyde 3-phosphate in the intracellular. sedoheptulose-7-phosphate:D-glyceraldehyde-3-phosphate glyceronetransferase (EC 2.2.1.2), encoded by P700755_000503.
- H(+) + D-fructofuranose 1,6-bisphosphate(4-) + ADP <-> ATP + beta-D-fructofuranose 6-phosphate(2-) in the intracellular. ATP:D-fructose-6-phosphate 1-phosphotransferase (EC 2.7.1.11), encoded by P700755_003514 or P700755_002467.
- H2O + D-fructofuranose 1,6-bisphosphate(4-) <-> beta-D-fructofuranose 6-phosphate(2-) + phosphate in the intracellular. D-Fructose-1,6-bisphosphate 1-phosphohydrolase (EC 3.1.3.11), encoded by P700755_002467 or P700755_003514.
- beta-D-fructofuranose 6-phosphate(2-) <-> alpha-D-glucose 6-phosphate(2-) in the intracellular. alpha-D-Glucose 6-phosphate ketol-isomerase (EC 5.3.1.9), encoded by P700755_003517.
- alpha-D-glucose 6-phosphate(2-) <-> beta-D-glucose 6-phosphate(2-) in the intracellular. alpha-D-Glucose 6-phosphate ketol-isomerase (EC 5.1.3.15, 5.3.1.9), encoded by P700755_003517.
- H(+) + AMP + D-fructofuranose 1,6-bisphosphate(4-) <-> ADP + beta-D-fructofuranose 6-phosphate(2-) in the intracellular. ADP:D-fructose-6-phosphate 1-phosphotransferase (EC 2.7.1.146), encoded by P700755_002467 or P700755_003514.
- H2O + D-glucono-1,5-lactone <-> H(+) + D-gluconate in the intracellular. D-Glucono-1,5-lactone lactonohydrolase (EC 3.1.1.17), encoded by P700755_000276.

Subsystem: Pentose phosphate pathway